One subsystem of Gut microbiome atlas model msp_0405, a genome-scale metabolic model of Ruminococcus sp. CAG:403 (metagenomic species pangenome msp_0405): 9 reactions.
The model file names no subsystems; reactions are grouped by the subsystem or pathway that their identifiers have in BiGG, VMH, KEGG or MetaCyc, so a group may be only a fragment of its pathway.

reaction | equation | compartment | EC | gene rule | PMID
L-Tyrosine:2-oxoglutarate aminotransferase | 2-Oxoglutarate + L-Tyrosine <=> L-Glutamate + p-hydroxyphenylpyruvate | cytosol | 2.6.1.1, 2.6.1.1, 2.6.1.9, 2.6.1.5, 2.6.1.57, 2.6.1.9 | - | -
2-octaprenyl-6-hydroxyphenol methylase | S-Adenosyl-L-methionine + 2-Octaprenyl-6-hydroxyphenol => S-Adenosyl-homocysteine + H+ + 2-Octaprenyl-6-methoxyphenol | cytosol | 2.1.1.64 | - | -
3-demethylubiquinone-9 3-o-methyltransferase | S-Adenosyl-L-methionine + 2-Octaprenyl-3-methyl-5-hydroxy-6-methoxy-1,4-benzoquinone <=> S-Adenosyl-homocysteine + Ubiquinone-8 | cytosol | 2.1.1.64 | - | -
S-adenosyl-L-methionine:3-polyprenylcatechol 1-O-methyltransferase | S-Adenosyl-L-methionine + 3-Polyprenylcatechol <=> S-Adenosyl-homocysteine + 2-Polyprenyl-6-methoxyphenol | cytosol | 2.1.1.- | - | -
rxn03397 | S-Adenosyl-L-methionine + 2-Octaprenyl-6-methoxy-1,4-benzoquinone => S-Adenosyl-homocysteine + H+ + 2-Octaprenyl-3-methyl-6-methoxy-1,4-benzoquinone | cytosol | 2.1.1.- | - | -
2-Octaprenyl-3-methyl-6-methoxy-1,4-benzoquinone ,NADPH2:oxygen | NADPH + O2 + 2-Octaprenyl-3-methyl-6-methoxy-1,4-benzoquinone => H2O + NADP + 2-Octaprenyl-3-methyl-5-hydroxy-6-methoxy-1,4-benzoquinone | cytosol | 1.14.13.- | - | -
rxn04674 | S-Adenosyl-L-methionine + Demethylphylloquinone => S-Adenosyl-homocysteine + H+ + Vitamin K1 | cytosol | 2.1.1.- | - | -
s-adenosylmethione:2-demethylmenaquinol methyltransferase | S-Adenosyl-L-methionine + H+ + 2dmmq7 => S-Adenosyl-homocysteine + mql7 | cytosol | 2.1.1.- | - | -
2-succinyl-5-enolpyruvyl-6-hydroxy-3-cyclohexene-1-carboxylate | 2-Oxoglutarate + H+ + Isochorismate => CO2 + 2-Succinyl-5-enolpyruvyl-6-hydroxy-3-cyclohexene-1-carboxylate | cytosol | 2.2.1.9 | - | -

Subsystem: Ubiquinone and other terpenoid-quinone biosynthesis